Lipid A-core biosynthesis in Pseudomonas putida KT2440
Subsystem of RA11 (SystemsBioinformatics/pub-data), a genome-scale metabolic model of Pseudomonas putida KT2440. It holds 4 reactions and 4 genes.

reaction | equation | compartment | EC | gene rule | PMID
ADP-heptose:Kdo2-lipid A heptosyltransferase | ADP-L-glycero-beta-D-manno-heptose + alpha-D-Kdo-(2rarr4)-alpha-D-Kdo-(2rarr6)-lipid A -> ADP + heptosyl-Kdo2-lipid A + H+ | system | - | PP_0342 | -
ADP-heptosemdashLPS heptosyltransferase | ADP-L-glycero-beta-D-manno-heptose + heptosyl-Kdo2-lipid A -> ADP + (heptosyl)2-Kdo2-lipid A + H+ | system | - | PP_0341 | -
lipopolysaccharide glucosyltransferase | UDP-alpha-D-glucose + (heptosyl)2-Kdo2-lipid A -> glucosyl-(heptosyl)2-Kdo2-lipid A + H+ + UDP | system | - | PP_0343 | -
lipopolysaccharide core heptose (I) kinase | ATP + glucosyl-(heptosyl)2-Kdo2-lipid A -> ADP + glucosyl-(heptosyl)2-Kdo2-lipid A-phosphate + H+ | system | - | PP_0344 | -

Genes: PP_0344, PP_0341, PP_0343, PP_0342